Nitrogen metabolism in Clostridium cellulovorans (strain ATCC 35296 / DSM 3052 / OCM 3 / 743B)
Subsystem of Path2Models BMID000000141134, a genome-scale metabolic model of Clostridium cellulovorans (strain ATCC 35296 / DSM 3052 / OCM 3 / 743B). It holds 11 reactions and 34 genes.
The model assigns no subsystems; reactions are grouped by the KEGG pathway of their KEGG reaction, so a group may be only a fragment of its pathway. Arrows are two-way because the pipeline did not curate directions.

reaction | equation | compartment | EC | gene rule | PMID
MNXR32767_i: L-Glutamate:ammonia ligase (ADP-forming) | H(+) + L-glutamine zwitterion + ADP + phosphate <=> NH4(+) + ATP + L-glutamate | intracellular | 6.3.1.2 | Clocel_3873 or MetaCyc_GIXD_3979_MONOMER | -
MNXR31609_i: L-Glutamate:NADP+ oxidoreductase (transaminating) | H(+) + 2-oxoglutarate + L-glutamine zwitterion + NADPH <=> NADP(+) + 2 L-glutamate | intracellular | 1.4.1.13 | Clocel_2664 or Clocel_2971 or Clocel_1284 or Clocel_1948 or Clocel_2059 or Clocel_3812 or Clocel_0086 or Clocel_3893 or MetaCyc_GIXD_2731_MONOMER or MetaCyc_GIXD_3053_MONOMER | -
MNXR31608_i: L-glutamate:NAD+ oxidoreductase (transaminating) | H(+) + NADH(2-) + 2-oxoglutarate + L-glutamine zwitterion <=> NAD(+) + 2 L-glutamate | intracellular | 1.4.1.14 | Clocel_2664 or Clocel_2971 or Clocel_1284 or Clocel_1948 or Clocel_2059 or Clocel_3812 or Clocel_0086 or Clocel_3893 or MetaCyc_GIXD_2731_MONOMER or MetaCyc_GIXD_3053_MONOMER | -
MNXR33333_i: L-Glutamate:NADP+ oxidoreductase (deaminating) | H2O + NADP(+) + L-glutamate <=> H(+) + NH4(+) + 2-oxoglutarate + NADPH | intracellular | 1.4.1.13, 1.4.1.2, 1.4.1.3, 1.4.1.4 | Clocel_1284 or Clocel_1948 or Clocel_2059 or Clocel_2664 or Clocel_2971 or Clocel_3812 or MetaCyc_GIXD_2731_MONOMER or MetaCyc_GIXD_3053_MONOMER | -
MNXR35431_i: L-glutamate:ferredoxin oxidoreductase (transaminating) | 2 H(+) + 2 reduced ferredoxin + 2-oxoglutarate + L-glutamine zwitterion <=> 2 oxidized ferredoxin + 2 L-glutamate | intracellular | 1.4.7.1 | Clocel_2665 or MetaCyc_GIXD_2731_MONOMER or MetaCyc_GIXD_3053_MONOMER or MetaCyc_GIXD_2732_MONOMER | -
MNXR56267_i: reduced ferredoxin:dinitrogen oxidoreductase (ATP-hydrolysing) | 8 H(+) + 8 reduced ferredoxin + 16 H2O + 16 ATP + dinitrogen <=> 2 NH4(+) + 8 oxidized ferredoxin + 16 ADP + 16 phosphate + H2 | intracellular | 1.18.6.1 | Clocel_2832 or Clocel_2833 or Clocel_2836 or Clocel_3495 or Clocel_3497 or MetaCyc_GIXD_3582_MONOMER or MetaCyc_GIXD_3583_MONOMER or MetaCyc_GIXD_2911_MONOMER or MetaCyc_GIXD_2913_MONOMER or MetaCyc_GIXD_2917_MONOMER or MetaCyc_GIXD_3584_MONOMER | -
MNXR32818_i: L-glutamate:NAD+ oxidoreductase (deaminating) | H2O + NAD(+) + L-glutamate <=> H(+) + NADH(2-) + NH4(+) + 2-oxoglutarate | intracellular | 1.4.1.2, 1.4.1.3, 1.4.1.4 | Clocel_1284 or Clocel_1948 or Clocel_2059 or Clocel_2664 or Clocel_2971 or Clocel_3812 | -
MNXR59798_i: Reduced flavodoxin:dinitrogen oxidoreductase (ATP-hydrolysing) | H2O + ATP + 6 a reduced flavodoxin + dinitrogen <=> 2 NH4(+) + 6 an oxidized flavodoxin + ADP + phosphate | intracellular | 1.19.6.1 | Clocel_2832 or Clocel_2833 or Clocel_2836 or Clocel_3495 or Clocel_3497 | -
MNXR6370_i: Carbon-dioxide:ammonia ligase (ADP-forming,carbamate-phosphorylating) | 3 H(+) + carbamoyl phosphate(2-) + 2 ADP + phosphate <=> CO(2) + NH4(+) + H2O + 2 ATP | intracellular | 6.3.4.16 | MetaCyc_GIXD_1621_MONOMER or MetaCyc_GIXD_1622_MONOMER or MetaCyc_GIXD_4149_MONOMER or MetaCyc_GIXD_4150_MONOMER | -
MNXR2856_i: carbonate hydro-lyase (carbon-dioxide-forming) | H(+) + bicarbonate <=> CO(2) + H2O | intracellular | 1.6.5.4, 4.2.1.1 | Clocel_0366 or Clocel_0554 or MetaCyc_GIXD_591_MONOMER or MetaCyc_GIXD_403_MONOMER | -
MNXR14622_i: Nitrile aminohydrolase | 2 H2O + a nitrile <=> NH4(+) + fatty acid anion | intracellular | 3.5.5.1, 3.5.5.2, 3.5.5.5, 3.5.5.7 | MetaCyc_GIXD_3195_MONOMER | -

Genes: Clocel_2664, Clocel_2971, Clocel_1284, Clocel_1948, Clocel_2059, Clocel_3812, Clocel_0086, Clocel_3893, MetaCyc_GIXD_2731_MONOMER, MetaCyc_GIXD_3053_MONOMER, Clocel_3873, MetaCyc_GIXD_3979_MONOMER, Clocel_2665, MetaCyc_GIXD_2732_MONOMER, Clocel_2832, Clocel_2833, Clocel_2836, Clocel_3495, Clocel_3497, MetaCyc_GIXD_3582_MONOMER, MetaCyc_GIXD_3583_MONOMER, MetaCyc_GIXD_2911_MONOMER, MetaCyc_GIXD_2913_MONOMER, MetaCyc_GIXD_2917_MONOMER, MetaCyc_GIXD_3584_MONOMER, Clocel_0366, Clocel_0554, MetaCyc_GIXD_591_MONOMER, MetaCyc_GIXD_403_MONOMER, MetaCyc_GIXD_1621_MONOMER, MetaCyc_GIXD_1622_MONOMER, MetaCyc_GIXD_4149_MONOMER, MetaCyc_GIXD_4150_MONOMER, MetaCyc_GIXD_3195_MONOMER